One subsystem of AGORA2 Streptococcus pneumoniae GA02254, a genome-scale metabolic model of Streptococcus pneumoniae GA02254, version 2.01: 4 reactions and 4 genes.

1. Adenine Phosphoribosyltransferase, EC 2.4.2.7, 2.4.2.8
   Adenine + 5-Phospho-alpha-D-ribose 1-diphosphate => AMP + Diphosphate  (cytosol)
   Genes: SPAR1_RS11350

2. Guanine Phosphoribosyltransferase, EC 2.4.2.22, 2.4.2.7, 2.4.2.8
   Guanine + 5-Phospho-alpha-D-ribose 1-diphosphate => GMP + Diphosphate  (cytosol)
   Genes: SPAR1_RS03780

3. Hypoxanthine Phosphoribosyltransferase (Hypoxanthine), EC 2.4.2.8
   Hypoxanthine + 5-Phospho-alpha-D-ribose 1-diphosphate => IMP + Diphosphate  (cytosol)
   Genes: SPAR1_RS03780

4. uracil phosphoribosyltransferase, EC 2.4.2.9
   5-Phospho-alpha-D-ribose 1-diphosphate + uracil => Diphosphate + UMP  (cytosol)
   Genes: SPAR1_RS08940 and (SPAR1_RS06410 or SPAR1_RS08940)

Subsystem: Nucleotide salvage pathway